Glyoxylate and dicarboxylate metabolism in Amycolatopsis mediterranei (strain U-32)
Subsystem of Path2Models BMID000000141093, a genome-scale metabolic model of Amycolatopsis mediterranei (strain U-32). It holds 44 reactions and 106 genes.
The model assigns no subsystems; reactions are grouped by the KEGG pathway of their KEGG reaction, so a group may be only a fragment of its pathway. Arrows are two-way because the pipeline did not curate directions.

1. isocitrate hydro-lyase (cis-aconitate-forming), EC 4.2.1.3
   H2O + cis-aconitate(3-) ⇌ isocitrate(3-)  (intracellular)
   Genes: AMED_4955
   KEGG R01900

2. isocitrate glyoxylate-lyase (succinate-forming), EC 4.1.3.1
   isocitrate(3-) ⇌ succinate(2-) + glyoxylate  (intracellular)
   Genes: AMED_1638
   KEGG R00479

3. acetyl-CoA:glyoxylate C-acetyltransferase (thioester-hydrolysing, carboxymethyl-forming), EC 2.3.3.9, 4.1.3.2
   H2O + acetyl-CoA(4-) + glyoxylate ⇌ H(+) + CoA + (S)-malate  (intracellular)
   Genes: AMED_1639 or AMED_1911 or MetaCyc_GCZN_1646_MONOMER or MetaCyc_GCZN_1917_MONOMER
   KEGG R00472

4. (S)-malate:NAD+ oxidoreductase, EC 1.1.1.299, 1.1.1.37, 1.1.1.38
   H(+) + NADH(2-) + oxaloacetate ⇌ NAD(+) + (S)-malate  (intracellular)
   Genes: AMED_4640
   KEGG R00342

5. (S)-Malate:CoA ligase (ADP-forming), EC 6.2.1.9
   CoA + ATP + (S)-malate ⇌ (S)-malyl-CoA + ADP + phosphate  (intracellular)
   KEGG R01256

6. (3S)-3-carboxy-3-hydroxypropanoyl-CoA glyoxylate-lyase (acetyl-CoA-forming), EC 4.1.3.24
   acetyl-CoA(4-) + glyoxylate ⇌ (S)-malyl-CoA  (intracellular)
   Genes: AMED_0079
   KEGG R00473

7. Formate:NAD+ oxidoreductase, EC 1.2.1.2
   formate + NAD(+) ⇌ NADH(2-) + CO(2)  (intracellular)
   Genes: AMED_3203 or AMED_3205 or AMED_4577 or AMED_5738 or AMED_5740 or MetaCyc_GCZN_4550_MONOMER or MetaCyc_GCZN_4552_MONOMER or MetaCyc_GCZN_6671_MONOMER
   KEGG R00519

8. glyoxylate carboxy-lyase (dimerizing; tartronate-semialdehyde-forming), EC 4.1.1.47
   H(+) + 2 glyoxylate ⇌ CO(2) + 2-hydroxy-3-oxopropanoate  (intracellular)
   Genes: AMED_4582 or MetaCyc_GCZN_4555_MONOMER
   KEGG R00013

9. hydroxypyruvate aldose-ketose-isomerase, EC 5.3.1.22
   3-hydroxypyruvate ⇌ 2-hydroxy-3-oxopropanoate  (intracellular)
   Genes: AMED_4580 or MetaCyc_GCZN_4553_MONOMER
   KEGG R01394

10. (R)-Glycerate:NAD+ oxidoreductase, EC 1.1.1.-, 1.1.1.60
   H(+) + NADH(2-) + 2-hydroxy-3-oxopropanoate ⇌ D-glycerate + NAD(+)  (intracellular)
   Genes: AMED_4581 or AMED_7266 or MetaCyc_GCZN_4554_MONOMER or MetaCyc_GCZN_7207_MONOMER
   KEGG R01745

11. ATP:(R)-glycerate 3-phosphotransferase, EC 2.7.1.31
   H(+) + 3-phospho-D-glycerate + ADP ⇌ D-glycerate + ATP  (intracellular)
   Genes: AMED_1849 or AMED_4589 or MetaCyc_GCZN_1856_MONOMER or MetaCyc_GCZN_4562_MONOMER
   KEGG R01514

12. (R)-Glycerate:NADP+ oxidoreductase, EC 1.1.1.60
   H(+) + 2-hydroxy-3-oxopropanoate + NADPH ⇌ D-glycerate + NADP(+)  (intracellular)
   Genes: AMED_4581 or AMED_7266 or MetaCyc_GCZN_4554_MONOMER or MetaCyc_GCZN_7207_MONOMER
   KEGG R01747

13. D-Glycerate:NADP+ 2-oxidoreductase, EC 1.1.1.79, 1.1.1.81, 1.1.1.92
   H(+) + 3-hydroxypyruvate + NADPH ⇌ D-glycerate + NADP(+)  (intracellular)
   Genes: MetaCyc_GCZN_1857_MONOMER
   KEGG R01392

14. D-Glycerate:NAD+ 2-oxidoreductase, EC 1.1.1.26, 1.1.1.29, 1.1.1.79, 1.1.1.81
   H(+) + NADH(2-) + 3-hydroxypyruvate ⇌ D-glycerate + NAD(+)  (intracellular)
   Genes: MetaCyc_GCZN_1857_MONOMER
   KEGG R01388

15. meso-tartrate:NAD+ oxidoreductase, EC 1.1.1.93, 1.3.1.7
   H(+) + NADH(2-) + 2-hydroxy-3-oxosuccinate(2-) ⇌ (2R,3S)-tartrate + NAD(+)  (intracellular)
   Genes: AMED_7876 or MetaCyc_GCZN_7809_MONOMER
   KEGG R02544, R02545

16. R06180, EC 1.1.1.93
   H(+) + NADH(2-) + 2-hydroxy-3-oxosuccinate(2-) ⇌ NAD(+) + L-tartrate  (intracellular)
   Genes: AMED_7876 or MetaCyc_GCZN_7809_MONOMER
   KEGG R06180

17. glycine synthase, EC 1.4.4.2, 1.8.1.4, 2.1.2.10
   glycine + (6S)-5,6,7,8-tetrahydrofolate + NAD(+) ⇌ NADH(2-) + CO(2) + NH4(+) + (6R)-5,10-methylenetetrahydrofolate  (intracellular)
   Genes: AMED_1815 or AMED_4991 or AMED_1814 or MetaCyc_GCZN_1821_MONOMER
   KEGG R01221

18. ethylmalonyl-CoA:NADP+ oxidoreductase (decarboxylating), EC 1.3.1.85
   CO(2) + crotonoyl-CoA(4-) + NADPH ⇌ (2S)-ethylmalonyl-CoA + NADP(+)  (intracellular)
   Genes: AMED_1574
   KEGG R09291

19. (2S)-ethylmalonyl-CoA epimerase, EC 5.1.99.1
   (2S)-ethylmalonyl-CoA ⇌ (S)-ethylmalonyl-CoA  (intracellular)
   Genes: AMED_1577
   KEGG R09979

20. (2R)-ethylmalonyl-CoA CoA-carbonylmutase
   (S)-ethylmalonyl-CoA ⇌ methylsuccinyl-CoA  (intracellular)
   Genes: AMED_7761
   KEGG R09292

21. glycolate:NADP+ oxidoreductase, EC 1.1.1.26, 1.1.1.79
   H(+) + NADPH + glyoxylate ⇌ glycolate + NADP(+)  (intracellular)
   Genes: AMED_0893 or AMED_9125
   KEGG R00465

22. Glycolate:oxygen 2-oxidoreductase, EC 1.1.3.-, 1.1.3.15
   hydrogen peroxide + glyoxylate ⇌ glycolate + dioxygen  (intracellular)
   Genes: AMED_0893 or AMED_9125 or MetaCyc_GCZN_9051_MONOMER
   KEGG R00475

23. 2-Phosphoglycolate phosphohydrolase, EC 3.1.3.18
   H2O + 2-phosphonatoglycolate(3-) ⇌ glycolate + phosphate  (intracellular)
   Genes: AMED_8491 or MetaCyc_GCZN_638_MONOMER
   KEGG R01334

24. Glycolate:NAD+ oxidoreductase, EC 1.1.1.26, 1.1.1.29, 1.1.1.79
   H(+) + NADH(2-) + glyoxylate ⇌ glycolate + NAD(+)  (intracellular)
   Genes: AMED_0893 or AMED_9125
   KEGG R00717

25. glycolate:acceptor 2-oxidoreductase, EC 1.1.99.14
   AH2 + glyoxylate ⇌ glycolate + an oxidized electron acceptor  (intracellular)
   Genes: AMED_0893 or AMED_9125 or MetaCyc_GCZN_9051_MONOMER
   KEGG R00476

26. D-Ribulose 1,5-bisphosphate oxygenase, EC 4.1.1.-, 4.1.1.39
   2 H(+) + 3-phospho-D-glycerate + 2-phosphonatoglycolate(3-) ⇌ D-ribulose 1,5-bisphosphate(4-) + dioxygen  (intracellular)
   Genes: AMED_0273 or AMED_4652 or AMED_5010 or AMED_7002 or AMED_9160
   KEGG R03140

27. hydrogen-peroxide:hydrogen-peroxide oxidoreductase, EC 1.11.1.21, 1.11.1.6
   2 H2O + dioxygen ⇌ 2 hydrogen peroxide  (intracellular)
   Genes: MetaCyc_GCZN_4085_MONOMER
   KEGG R00009

28. Formate:ferricytochrome-b1 oxidoreductase, EC 1.2.2.1
   H(+) + CO(2) + ferrocytochrome b1 ⇌ formate + ferricytochrome b1  (intracellular)
   Genes: MetaCyc_GCZN_4550_MONOMER or MetaCyc_GCZN_4552_MONOMER or MetaCyc_GCZN_6671_MONOMER
   KEGG R03146

29. 10-Formyltetrahydrofolate amidohydrolase, EC 3.5.1.10
   H2O + 10-formyltetrahydrofolate(2-) ⇌ H(+) + formate + (6S)-5,6,7,8-tetrahydrofolate  (intracellular)
   Genes: AMED_0445 or AMED_7549 or MetaCyc_GCZN_452_MONOMER or MetaCyc_GCZN_7487_MONOMER
   KEGG R00944

30. N-Formyl-L-methionine amidohydrolase, EC 3.5.1.31
   H2O + N-formyl-L-methioninate ⇌ formate + L-methionine zwitterion  (intracellular)
   Genes: MetaCyc_GCZN_2333_MONOMER or MetaCyc_GCZN_8494_MONOMER
   KEGG R00653

31. Formamide amidohydrolase, EC 3.5.1.49
   formamide + H2O ⇌ NH4(+) + formate  (intracellular)
   Genes: MetaCyc_GCZN_4751_MONOMER
   KEGG R00524

32. L-Glutamate:ammonia ligase (ADP-forming), EC 6.3.1.2
   H(+) + L-glutamine zwitterion + ADP + phosphate ⇌ NH4(+) + ATP + L-glutamate  (intracellular)
   Genes: AMED_1220 or AMED_1229 or AMED_1807 or AMED_2300 or AMED_2588 or AMED_2695 or AMED_4600 or MetaCyc_GCZN_1236_MONOMER
   KEGG R00253

33. L-glutamate:ferredoxin oxidoreductase (transaminating), EC 1.4.7.1
   2 H(+) + 2 reduced ferredoxin + 2-oxoglutarate + L-glutamine zwitterion ⇌ 2 oxidized ferredoxin + 2 L-glutamate  (intracellular)
   Genes: MetaCyc_GCZN_2304_MONOMER or MetaCyc_GCZN_2305_MONOMER or MetaCyc_GCZN_3528_MONOMER or MetaCyc_GCZN_4721_MONOMER or MetaCyc_GCZN_6977_MONOMER or MetaCyc_GCZN_6978_MONOMER
   KEGG R00021

34. 5,10-Methylenetetrahydrofolate:glycine hydroxymethyltransferase, EC 2.1.2.1
   (6R)-5,10-methylenetetrahydrofolate + H2O + glycine ⇌ L-serine + (6S)-5,6,7,8-tetrahydrofolate  (intracellular)
   Genes: AMED_1816 or AMED_7554 or AMED_8759 or AMED_1814 or MetaCyc_GCZN_1824_MONOMER or MetaCyc_GCZN_4728_MONOMER or MetaCyc_GCZN_7492_MONOMER or MetaCyc_GCZN_8685_MONOMER or MetaCyc_GCZN_9001_MONOMER
   KEGG R00945

35. L-Serine:glyoxylate aminotransferase, EC 2.6.1.45
   L-serine + glyoxylate ⇌ glycine + 3-hydroxypyruvate  (intracellular)
   Genes: AMED_1816 or AMED_7554 or AMED_8759
   KEGG R00588

36. 4-hydroxy-2-oxoglutarate glyoxylate-lyase (pyruvate-forming), EC 4.1.1.3, 4.1.2.14, 4.1.3.16
   pyruvate + glyoxylate ⇌ 4-hydroxy-2-oxoglutarate(2-)  (intracellular)
   Genes: AMED_2348 or AMED_7720 or MetaCyc_GCZN_2346_MONOMER or MetaCyc_GCZN_7654_MONOMER
   KEGG R00470

37. L-erythro-3-Methylmalyl-CoA glyoxylate-lyase (propanoyl-CoA-forming), EC 4.1.3.24
   glyoxylate + propionyl-CoA(4-) ⇌ (2R,3S)-β-methylmalyl-CoA  (intracellular)
   Genes: AMED_0079
   KEGG R00934

38. citrate hydro-lyase (cis-aconitate-forming), EC 4.2.1.3, 4.2.1.4
   H2O + cis-aconitate(3-) ⇌ citrate  (intracellular)
   Genes: AMED_4955 or MetaCyc_GCZN_4924_MONOMER
   KEGG R01325

39. acetyl-CoA:oxaloacetate C-acetyltransferase (thioester-hydrolysing), EC 2.3.3.1, 2.3.3.3, 4.1.3.7
   H2O + acetyl-CoA(4-) + oxaloacetate ⇌ H(+) + CoA + citrate  (intracellular)
   Genes: AMED_4853 or AMED_8426 or AMED_8451 or AMED_0078 or AMED_7131 or MetaCyc_GCZN_4822_MONOMER or MetaCyc_GCZN_8353_MONOMER or MetaCyc_GCZN_8378_MONOMER
   KEGG R00351

40. Acetyl-CoA:acetyl-CoA C-acetyltransferase, EC 2.3.1.16, 2.3.1.9
   CoA + acetoacetyl-CoA(4-) ⇌ 2 acetyl-CoA(4-)  (intracellular)
   Genes: AMED_1578 or AMED_2550 or AMED_2555 or AMED_3382 or AMED_3836 or AMED_6955 or AMED_7200 or AMED_7894 or AMED_8108 or AMED_9234
   KEGG R00238

41. (R)-Methylmalonyl-CoA CoA-carbonylmutase, EC 5.4.99.2
   succinyl-CoA(5-) ⇌ (R)-methylmalonyl-CoA(5-)  (intracellular)
   Genes: AMED_0913 or AMED_0914 or AMED_2498
   KEGG R00833

42. Methylmalonyl-CoA epimerase, EC 5.1.99.1
   (R)-methylmalonyl-CoA(5-) ⇌ (S)-methylmalonyl-CoA(5-)  (intracellular)
   Genes: AMED_1577
   KEGG R02765

43. Propanoyl-CoA:carbon-dioxide ligase (ADP-forming), EC 6.4.1.3
   H(+) + (S)-methylmalonyl-CoA(5-) + ADP + phosphate ⇌ ATP + bicarbonate + propionyl-CoA(4-)  (intracellular)
   Genes: AMED_0946 or AMED_2888
   KEGG R01859

44. (3R)-3-Hydroxybutanoyl-CoA hydro-lyase, EC 1.1.1.36, 4.2.1.55
   H2O + crotonoyl-CoA(4-) ⇌ (R)-3-hydroxybutanoyl-CoA(4-)  (intracellular)
   KEGG R03027

Genes: AMED_4955, MetaCyc_GCZN_4924_MONOMER, AMED_4853, AMED_8426, AMED_8451, AMED_0078, AMED_7131, MetaCyc_GCZN_4822_MONOMER, MetaCyc_GCZN_8353_MONOMER, MetaCyc_GCZN_8378_MONOMER, AMED_4640, AMED_1578, AMED_2550, AMED_2555, AMED_3382, AMED_3836, AMED_6955, AMED_7200, AMED_7894, AMED_8108, AMED_9234, AMED_1220, AMED_1229, AMED_1807, AMED_2300, AMED_2588, AMED_2695, AMED_4600, MetaCyc_GCZN_1236_MONOMER, AMED_1849, AMED_4589, MetaCyc_GCZN_1856_MONOMER, MetaCyc_GCZN_4562_MONOMER, AMED_1816, AMED_7554, AMED_8759, AMED_1814, MetaCyc_GCZN_1824_MONOMER, MetaCyc_GCZN_4728_MONOMER, MetaCyc_GCZN_7492_MONOMER, MetaCyc_GCZN_8685_MONOMER, MetaCyc_GCZN_9001_MONOMER, AMED_0913, AMED_0914, AMED_2498, AMED_1577, AMED_0946, AMED_2888, AMED_1639, AMED_1911, MetaCyc_GCZN_1646_MONOMER, MetaCyc_GCZN_1917_MONOMER, AMED_4580, MetaCyc_GCZN_4553_MONOMER, AMED_2348, AMED_7720, MetaCyc_GCZN_2346_MONOMER, MetaCyc_GCZN_7654_MONOMER, AMED_1638, AMED_0445, AMED_7549, MetaCyc_GCZN_452_MONOMER, MetaCyc_GCZN_7487_MONOMER, AMED_0893, AMED_9125, MetaCyc_GCZN_9051_MONOMER, AMED_3203, AMED_3205, AMED_4577, AMED_5738, AMED_5740, MetaCyc_GCZN_4550_MONOMER, MetaCyc_GCZN_4552_MONOMER, MetaCyc_GCZN_6671_MONOMER, AMED_4581, AMED_7266, MetaCyc_GCZN_4554_MONOMER, MetaCyc_GCZN_7207_MONOMER, AMED_4582, MetaCyc_GCZN_4555_MONOMER, AMED_0079, AMED_7876, MetaCyc_GCZN_7809_MONOMER, AMED_8491, MetaCyc_GCZN_638_MONOMER, AMED_1574, AMED_7761, AMED_1815, AMED_4991, MetaCyc_GCZN_1821_MONOMER, AMED_0273, AMED_4652, AMED_5010, AMED_7002, AMED_9160, MetaCyc_GCZN_2333_MONOMER, MetaCyc_GCZN_8494_MONOMER, MetaCyc_GCZN_1857_MONOMER, MetaCyc_GCZN_4751_MONOMER, MetaCyc_GCZN_2304_MONOMER, MetaCyc_GCZN_2305_MONOMER, MetaCyc_GCZN_3528_MONOMER, MetaCyc_GCZN_4721_MONOMER, MetaCyc_GCZN_6977_MONOMER, MetaCyc_GCZN_6978_MONOMER, MetaCyc_GCZN_4085_MONOMER